One subsystem of 1252_or_mb1_mdr_rdr_dp_mb2_lib_bz_fix (JorgeAEP/JorgeEspejel_MasterThesis), a genome-scale metabolic model of an organism or community that the file does not name: 10 reactions and 3 genes.
The model file names no subsystems; reactions are grouped by the subsystem or pathway that their identifiers have in BiGG, VMH, KEGG or MetaCyc, so a group may be only a fragment of its pathway.

1. L-arginine transport via ABC system, EC 3.6.3.21
   L-Arginine [extracellular space] + ATP [cytosol] + H2O [cytosol] => ADP [cytosol] + L-Arginine [cytosol] + H+ [cytosol] + Phosphate [cytosol]
   Genes: JKJOLH_03484

2. L-asparagine transport via ABC system
   L-Asparagine [extracellular space] + ATP [cytosol] + H2O [cytosol] => ADP [cytosol] + L-Asparagine [cytosol] + H+ [cytosol] + Phosphate [cytosol]
   Genes: JKJOLH_03484

3. Glycine transport via ABC system
   ATP [cytosol] + Glycine [extracellular space] + H2O [cytosol] => ADP [cytosol] + Glycine [cytosol] + H+ [cytosol] + Phosphate [cytosol]
   Genes: JKJOLH_03484

4. L-lysine transport via ABC system, EC 3.6.3.21
   ATP [cytosol] + H2O [cytosol] + L-Lysine [extracellular space] => ADP [cytosol] + H+ [cytosol] + L-Lysine [cytosol] + Phosphate [cytosol]
   Genes: JKJOLH_03484

5. NAabc
   ATP [cytosol] + H2O [cytosol] + Sodium [extracellular space] => ADP [cytosol] + H+ [cytosol] + Sodium [cytosol] + Phosphate [cytosol]
   Genes: JKJOLH_02398

6. PHEabc
   ATP [cytosol] + H2O [cytosol] + L-Phenylalanine [extracellular space] => ADP [cytosol] + H+ [cytosol] + L-Phenylalanine [cytosol] + Phosphate [cytosol]
   Genes: JKJOLH_03484

7. L-serine transport via ABC system
   ATP [cytosol] + H2O [cytosol] + L-Serine [extracellular space] => ADP [cytosol] + H+ [cytosol] + Phosphate [cytosol] + L-Serine [cytosol]
   Genes: JKJOLH_03484

8. L-threonine transport via ABC system
   ATP [cytosol] + H2O [cytosol] + L-Threonine [extracellular space] => ADP [cytosol] + H+ [cytosol] + Phosphate [cytosol] + L-Threonine [cytosol]
   Genes: JKJOLH_03208 or JKJOLH_03484

9. TRPabc
   ATP [cytosol] + H2O [cytosol] + L-Tryptophan [extracellular space] => ADP [cytosol] + H+ [cytosol] + Phosphate [cytosol] + L-Tryptophan [cytosol]
   Genes: JKJOLH_03484

10. TYRabc
   ATP [cytosol] + H2O [cytosol] + L-Tyrosine [extracellular space] => ADP [cytosol] + H+ [cytosol] + Phosphate [cytosol] + L-Tyrosine [cytosol]
   Genes: JKJOLH_03484

Subsystem: ATP-driven transport